A KEGG organism pathway
Organism: Vibrio furnissii (Prokaryotes > Bacteria > other Gammaproteobacteria > Vibrio) (part 3 of 3)
Derived from the reference map by orthology, which does not show that the pathway is active here.

[Further reactions]
CDP-diacylglycerol <=> Phosphatidylserine. CDP-diacylglycerol + L-Serine <=> CMP + Phosphatidylserine (R01800, EC 2.7.8.8). Catalysed by CDP-diacylglycerol---serine O-phosphatidyltransferase: vfu_A00050.
Phosphatidylserine <=> Phosphatidylethanolamine. Phosphatidylserine <=> Phosphatidylethanolamine + CO2 (R02055, EC 4.1.1.65). Catalysed by phosphatidylserine decarboxylase: vfu_A00024.
Phosphatidate <=> CDP-diacylglycerol. CTP + Phosphatidate <=> Diphosphate + CDP-diacylglycerol (R01799, EC 2.7.7.41). Catalysed by phosphatidate cytidylyltransferase: vfu_A01074, vfu_A02449.
Phosphatidate <=> 1-Acyl-sn-glycerol 3-phosphate. Phosphatidate + CoA <=> 1-Acyl-sn-glycerol 3-phosphate + Acyl-CoA (R02241, EC 2.3.1.51). Catalysed by 1-acyl-sn-glycerol-3-phosphate acyltransferase: vfu_A00747.
1,2-Diacyl-sn-glycerol <=> Phosphatidate. ATP + 1,2-Diacyl-sn-glycerol <=> ADP + Phosphatidate (R02240, EC 2.7.1.107). Catalysed by diacylglycerol kinase (ATP): vfu_A00478, vfu_A01443.
Phosphatidylcholine <=> (9Z,12Z,15Z)-Octadecatrienoic acid. Phosphatidylcholine + H2O <=> 1-Acyl-sn-glycero-3-phosphocholine + (9Z,12Z,15Z)-Octadecatrienoic acid (R07859, EC 3.1.1.4). Catalysed by phospholipase A1/A2: vfu_B01358.
Phosphatidylcholine <=> (9Z,12Z,15Z)-Octadecatrienoic acid. Phosphatidylcholine + H2O <=> 2-Acyl-sn-glycero-3-phosphocholine + (9Z,12Z,15Z)-Octadecatrienoic acid (R07860, EC 3.1.1.32). Catalysed by phospholipase A1/A2: vfu_B01358.
ADP <=> ATP. ATP + NDP <=> ADP + Nucleoside triphosphate (R00331, EC 2.7.4.6). Catalysed by nucleoside-diphosphate kinase: vfu_A02779.
L-Glutamate 5-semialdehyde <=> L-Glutamyl 5-phosphate. L-Glutamate 5-semialdehyde + Orthophosphate + NADP+ <=> L-Glutamyl 5-phosphate + NADPH + H+ (R03313, EC 1.2.1.41). Catalysed by glutamate-5-semialdehyde dehydrogenase: vfu_A01057.
N-Acetyl-L-glutamate 5-semialdehyde <=> N-Acetyl-L-glutamate 5-phosphate. N-Acetyl-L-glutamate 5-semialdehyde + Orthophosphate + NADP+ <=> N-Acetyl-L-glutamate 5-phosphate + NADPH + H+ (R03443, EC 1.2.1.38). Catalysed by N-acetyl-gamma-glutamyl-phosphate reductase: vfu_A00620.
L-Ornithine <=> Putrescine. L-Ornithine <=> Putrescine + CO2 (R00670, EC 4.1.1.17). Catalysed by ornithine decarboxylase: vfu_A02026.
sn-Glycerol 3-phosphate <=> Glycerone phosphate. sn-Glycerol 3-phosphate + NAD+ <=> Glycerone phosphate + NADH + H+ (R00842, EC 1.1.1.94). Catalysed by glycerol-3-phosphate dehydrogenase (NAD(P)+): vfu_A00615.
sn-Glycerol 3-phosphate <=> Glycerone phosphate. sn-Glycerol 3-phosphate + NADP+ <=> Glycerone phosphate + NADPH + H+ (R00844, EC 1.1.1.94). Catalysed by glycerol-3-phosphate dehydrogenase (NAD(P)+): vfu_A00615.
sn-Glycerol 3-phosphate <=> Glycerone phosphate. sn-Glycerol 3-phosphate + FAD <=> Glycerone phosphate + FADH2 (R00848, EC 1.1.5.3). Catalysed by glycerol-3-phosphate dehydrogenase: vfu_B00296, vfu_B00413; glycerol-3-phosphate dehydrogenase subunit B: vfu_B00414; glycerol-3-phosphate dehydrogenase subunit C: vfu_B00415.
sn-Glycerol 3-phosphate <=> 1-Acyl-sn-glycerol 3-phosphate. sn-Glycerol 3-phosphate + Acyl-CoA <=> 1-Acyl-sn-glycerol 3-phosphate + CoA (R00851, EC 2.3.1.15). Catalysed by glycerol-3-phosphate O-acyltransferase: vfu_A00476.
sn-Glycerol 3-phosphate <=> 1-Acyl-sn-glycerol 3-phosphate. Acyl phosphate + sn-Glycerol 3-phosphate <=> 1-Acyl-sn-glycerol 3-phosphate + Orthophosphate (R12241, EC 2.3.1.275). Catalysed by acyl phosphate:glycerol-3-phosphate acyltransferase: vfu_A02993.
D-Ribulose 5-phosphate <=> D-Xylulose 5-phosphate (R01529, EC 5.1.3.1). Catalysed by ribulose-phosphate 3-epimerase: vfu_A00638.
2-Polyprenyl-6-methoxyphenol <=> 2-Polyprenyl-6-methoxy-1,4-benzoquinone. 2-Polyprenyl-6-methoxyphenol + Oxygen <=> 2-Polyprenyl-6-methoxy-1,4-benzoquinone + H2O (R08773, EC 1.14.13.-). Catalysed by 2-octaprenyl-6-methoxyphenol hydroxylase: vfu_A00821.
2-Polyprenyl-6-methoxy-1,4-benzoquinone <=> 2-Polyprenyl-3-methyl-6-methoxy-1,4-benzoquinone. 2-Polyprenyl-6-methoxy-1,4-benzoquinone + S-Adenosyl-L-methionine <=> 2-Polyprenyl-3-methyl-6-methoxy-1,4-benzoquinone + S-Adenosyl-L-homocysteine (R08774). Catalysed by demethylmenaquinone methyltransferase / 2-methoxy-6-polyprenyl-1,4-benzoquinol methylase: vfu_A00410.
2-Polyprenyl-3-methyl-6-methoxy-1,4-benzoquinone <=> 2-Polyprenyl-3-methyl-5-hydroxy-6-methoxy-1,4-benzoquinone. 2-Polyprenyl-3-methyl-6-methoxy-1,4-benzoquinone + Reduced acceptor + Oxygen <=> 2-Polyprenyl-3-methyl-5-hydroxy-6-methoxy-1,4-benzoquinone + Acceptor + H2O (R08775, EC 1.14.13.-). Catalysed by 3-demethoxyubiquinol 3-hydroxylase: vfu_A02639.
D-Fructose 6-phosphate <=> D-Fructose 1,6-bisphosphate. ATP + D-Fructose 6-phosphate <=> ADP + D-Fructose 1,6-bisphosphate (R00756, EC 2.7.1.11). Catalysed by 6-phosphofructokinase 1: vfu_A00576.
D-Fructose 1,6-bisphosphate <=> Glycerone phosphate + D-Glyceraldehyde 3-phosphate (R01068, EC 4.1.2.13). Catalysed by fructose-bisphosphate aldolase, class II: vfu_A03035.
D-Glyceraldehyde 3-phosphate <=> Glycerone phosphate (R01015, EC 5.3.1.1). Catalysed by triosephosphate isomerase (TIM): vfu_A00596.
D-Glyceraldehyde 3-phosphate <=> 3-Phospho-D-glyceroyl phosphate. D-Glyceraldehyde 3-phosphate + Orthophosphate + NAD+ <=> 3-Phospho-D-glyceroyl phosphate + NADH + H+ (R01061, EC 1.2.1.12). Catalysed by glyceraldehyde 3-phosphate dehydrogenase (phosphorylating): vfu_A02488, vfu_B01301.
D-Glyceraldehyde 3-phosphate + D-Fructose 6-phosphate <=> D-Erythrose 4-phosphate + D-Xylulose 5-phosphate. D-Fructose 6-phosphate + D-Glyceraldehyde 3-phosphate <=> D-Erythrose 4-phosphate + D-Xylulose 5-phosphate (R01067, EC 2.2.1.1). Catalysed by transketolase: vfu_A03040, vfu_B00095.
D-Glyceraldehyde 3-phosphate + Sedoheptulose 7-phosphate <=> D-Xylulose 5-phosphate + D-Ribose 5-phosphate. Sedoheptulose 7-phosphate + D-Glyceraldehyde 3-phosphate <=> D-Ribose 5-phosphate + D-Xylulose 5-phosphate (R01641, EC 2.2.1.1). Catalysed by transketolase: vfu_A03040, vfu_B00095.
D-Ribose 5-phosphate <=> 5-Phospho-alpha-D-ribose 1-diphosphate. ATP + D-Ribose 5-phosphate <=> AMP + 5-Phospho-alpha-D-ribose 1-diphosphate (R01049, EC 2.7.6.1). Catalysed by ribose-phosphate pyrophosphokinase: vfu_A01138.
D-Ribose 5-phosphate <=> D-Ribulose 5-phosphate (R01056, EC 5.3.1.6). Catalysed by ribose 5-phosphate isomerase A: vfu_A00817.
D-Glyceraldehyde 3-phosphate + Sedoheptulose 7-phosphate <=> D-Erythrose 4-phosphate + D-Fructose 6-phosphate. Sedoheptulose 7-phosphate + D-Glyceraldehyde 3-phosphate <=> D-Erythrose 4-phosphate + D-Fructose 6-phosphate (R08575, EC 2.2.1.2). Catalysed by transaldolase: vfu_B00096.
D-Fructose 6-phosphate <=> D-Fructose 1,6-bisphosphate. D-Fructose 1,6-bisphosphate + H2O <=> D-Fructose 6-phosphate + Orthophosphate (R00762, EC 3.1.3.11). Catalysed by fructose-1,6-bisphosphatase II: vfu_A00577; fructose-1,6-bisphosphatase I: vfu_A00720.
L-2-Aminoadipate <=> 2-Oxoadipate. L-2-Aminoadipate + 2-Oxoglutarate <=> 2-Oxoadipate + L-Glutamate (R01939, EC 2.6.1.39). Catalysed by 2-aminoadipate transaminase: vfu_B00162.
2-Oxoadipate <=> Glutaryl-CoA. 2-Oxoadipate + CoA + NAD+ <=> Glutaryl-CoA + CO2 + NADH + H+ (R01933, EC 1.2.1.-). Catalysed by dihydrolipoyl dehydrogenase: vfu_A00882, vfu_B00911; 2-oxoglutarate dehydrogenase E2 component (dihydrolipoamide succinyltransferase): vfu_A01235.
Indole <=> L-Tryptophan. L-Serine + Indole <=> L-Tryptophan + H2O (R00674, EC 4.2.1.20). Catalysed by tryptophan synthase alpha chain: vfu_A02223; tryptophan synthase beta chain: vfu_A02222.
L-Arginine <=> Urea + L-Ornithine. L-Arginine + H2O <=> L-Ornithine + Urea (R00551, EC 3.5.3.1). Catalysed by arginase: vfu_B00012, vfu_B01502.
L-Arginine <=> L-Citrulline. L-Arginine + H2O <=> L-Citrulline + Ammonia (R00552, EC 3.5.3.6). Catalysed by arginine deiminase: vfu_A00563.
L-Arginine <=> Agmatine. L-Arginine <=> Agmatine + CO2 (R00566, EC 4.1.1.19). Catalysed by arginine decarboxylase: vfu_B00621.
Agmatine <=> Putrescine. Agmatine + H2O <=> Putrescine + Urea (R01157, EC 3.5.3.11). Catalysed by agmatinase: vfu_B00620.
Agmatine <=> N-Carbamoylputrescine. Agmatine + H2O <=> N-Carbamoylputrescine + Ammonia (R01416, EC 3.5.3.12). Catalysed by agmatine deiminase: vfu_A02170.
Prephenate <=> 3-(4-Hydroxyphenyl)pyruvate. Prephenate + NAD+ <=> 3-(4-Hydroxyphenyl)pyruvate + CO2 + NADH + H+ (R01728, EC 1.3.1.12). Catalysed by chorismate mutase / prephenate dehydrogenase: vfu_A00994.
Isocitrate <=> Oxalosuccinate. Isocitrate + NADP+ <=> Oxalosuccinate + NADPH + H+ (R01899, EC 1.1.1.42). Catalysed by isocitrate dehydrogenase: vfu_A01600.
Oxalosuccinate <=> 2-Oxoglutarate. Oxalosuccinate <=> 2-Oxoglutarate + CO2 (R00268, EC 1.1.1.42). Catalysed by isocitrate dehydrogenase: vfu_A01600.
(S)-Malate <=> Fumarate. (S)-Malate <=> Fumarate + H2O (R01082, EC 4.2.1.2). Catalysed by fumarate hydratase, class I: vfu_A01783; fumarate hydratase, class II: vfu_A01671.
D-Glucose 1-phosphate <=> alpha-D-Glucose 6-phosphate (R00959, EC 5.4.2.2). Catalysed by phosphoglucomutase: vfu_A01226.
alpha-D-Glucose 6-phosphate <=> beta-D-Glucose 6-phosphate (R02739, EC 5.1.3.15, 5.3.1.9). Catalysed by glucose-6-phosphate 1-epimerase: vfu_A02489; glucose-6-phosphate isomerase: vfu_A03142, vfu_A03143.
beta-D-Glucose 6-phosphate <=> D-Glucono-1,5-lactone 6-phosphate. beta-D-Glucose 6-phosphate + NADP+ <=> D-Glucono-1,5-lactone 6-phosphate + NADPH + H+ (R02736, EC 1.1.1.363, 1.1.1.49). Catalysed by glucose-6-phosphate 1-dehydrogenase: vfu_B00575.
D-Glucono-1,5-lactone 6-phosphate <=> 6-Phospho-D-gluconate. D-Glucono-1,5-lactone 6-phosphate + H2O <=> 6-Phospho-D-gluconate (R02035, EC 3.1.1.31). Catalysed by 6-phosphogluconolactonase: vfu_B00576.
6-Phospho-D-gluconate <=> D-Ribulose 5-phosphate. 6-Phospho-D-gluconate + NADP+ <=> D-Ribulose 5-phosphate + CO2 + NADPH + H+ (R01528, EC 1.1.1.44). Catalysed by 6-phosphogluconate dehydrogenase: vfu_A01733, vfu_B00577.
6-Phospho-D-gluconate <=> D-Ribulose 5-phosphate. 6-Phospho-D-gluconate + NAD+ <=> D-Ribulose 5-phosphate + CO2 + NADH + H+ (R10221, EC 1.1.1.343). Catalysed by 6-phosphogluconate dehydrogenase: vfu_A01733, vfu_B00577.
beta-D-Glucose 6-phosphate <=> D-Glucono-1,5-lactone 6-phosphate. beta-D-Glucose 6-phosphate + NAD+ <=> D-Glucono-1,5-lactone 6-phosphate + NADH + H+ (R10907, EC 1.1.1.363). Catalysed by glucose-6-phosphate 1-dehydrogenase: vfu_B00575.
alpha-D-Glucose 6-phosphate <=> beta-D-Fructose 6-phosphate (R02740, EC 5.3.1.9). Catalysed by glucose-6-phosphate isomerase: vfu_A03142, vfu_A03143.
alpha-D-Glucose 6-phosphate <=> D-Fructose 6-phosphate (R13199, EC 5.3.1.9). Catalysed by glucose-6-phosphate isomerase: vfu_A03142, vfu_A03143.
D-Glucose 1-phosphate <=> D-Glucose 6-phosphate (R08639, EC 5.4.2.2). Catalysed by phosphoglucomutase: vfu_A01226.
D-Gluconic acid <=> 6-Phospho-D-gluconate. ATP + D-Gluconic acid <=> ADP + 6-Phospho-D-gluconate (R01737, EC 2.7.1.12). Catalysed by gluconokinase: vfu_A00534, vfu_A01732.
D-Glucose 6-phosphate <=> D-Fructose 6-phosphate (R00771, EC 5.3.1.9). Catalysed by glucose-6-phosphate isomerase: vfu_A03142, vfu_A03143.
1D-myo-Inositol 3-phosphate <=> myo-Inositol. 1D-myo-Inositol 3-phosphate + H2O <=> myo-Inositol + Orthophosphate (R01187, EC 3.1.3.25). Catalysed by myo-inositol-1(or 4)-monophosphatase: vfu_A02790.
Starch <=> D-Glucose 1-phosphate. Starch + Orthophosphate <=> Amylose + D-Glucose 1-phosphate (R02111, EC 2.4.1.1). Catalysed by glycogen phosphorylase: vfu_B01007; 4-alpha-glucanotransferase: vfu_B01008; pullulanase: vfu_A00553.
Starch <=> Maltose + Dextrin. Starch <=> Dextrin + Maltose (R02112, EC 3.2.1.1). Catalysed by alpha-amylase: vfu_B00519, vfu_B00689.
Maltodextrin <=> Maltose. Maltodextrin + H2O <=> Maltose (R11262, EC 3.2.1.1). Catalysed by alpha-amylase: vfu_B00519, vfu_B00689.
L-Homoserine <=> O-Succinyl-L-homoserine. Succinyl-CoA + L-Homoserine <=> CoA + O-Succinyl-L-homoserine (R01777, EC 2.3.1.46). Catalysed by homoserine O-succinyltransferase/O-acetyltransferase: vfu_A02075.
O-Succinyl-L-homoserine <=> Succinate + L-Cystathionine. O-Succinyl-L-homoserine + L-Cysteine <=> L-Cystathionine + Succinate (R03260, EC 2.5.1.48). Catalysed by cystathionine gamma-synthase: vfu_A00582.
Succinate <=> Succinyl-CoA. ATP + Succinate + CoA <=> ADP + Orthophosphate + Succinyl-CoA (R00405, EC 6.2.1.5). Catalysed by succinyl-CoA synthetase alpha subunit: vfu_A01237; succinyl-CoA synthetase beta subunit: vfu_A01236.
Succinate <=> Fumarate. Quinone + Succinate <=> Hydroquinone + Fumarate (R02164, EC 1.3.5.1). Catalysed by succinate dehydrogenase flavoprotein subunit: vfu_A01232; succinate dehydrogenase iron-sulfur subunit: vfu_A01233; succinate dehydrogenase cytochrome b subunit: vfu_A01230; succinate dehydrogenase membrane anchor subunit: vfu_A01231; succinate dehydrogenase flavoprotein subunit: vfu_A00611; succinate dehydrogenase iron-sulfur subunit: vfu_A00610; succinate dehydrogenase subunit C: vfu_A00609; succinate dehydrogenase subunit D: vfu_A00608.
L-Threonine <=> Glycine. L-Threonine <=> Glycine + Acetaldehyde (R00751, EC 4.1.2.48). Catalysed by threonine aldolase: vfu_B01400.
L-Threonine <=> 2-Oxobutanoate. L-Threonine <=> 2-Oxobutanoate + Ammonia (R00996, EC 4.3.1.19). Catalysed by threonine dehydratase: vfu_A00292.
Fe-coproporphyrin III <=> Coproporphyrin III. Fe-coproporphyrin III + 2 H+ <=> Coproporphyrin III + Fe2+ (R11329, EC 4.99.1.9). Catalysed by protoporphyrin/coproporphyrin ferrochelatase: vfu_A02613.
Aminofructose 6-phosphate <=> Iminoerythrose 4-phosphate. Aminofructose 6-phosphate + D-Ribose 5-phosphate <=> Iminoerythrose 4-phosphate + Sedoheptulose 7-phosphate (R06590, EC 2.2.1.1). Catalysed by transketolase: vfu_A03040, vfu_B00095.
AMP <=> ADP. ATP + AMP <=> 2 ADP (R00127, EC 2.7.4.3). Catalysed by adenylate kinase: vfu_A02614.
IMP <=> 1-(5'-Phosphoribosyl)-5-formamido-4-imidazolecarboxamide. IMP + H2O <=> 1-(5'-Phosphoribosyl)-5-formamido-4-imidazolecarboxamide (R01127, EC 3.5.4.10). Catalysed by phosphoribosylaminoimidazolecarboxamide formyltransferase / IMP cyclohydrolase: vfu_A00082.
IMP <=> Xanthosine 5'-phosphate. IMP + NAD+ + H2O <=> Xanthosine 5'-phosphate + NADH + H+ (R01130, EC 1.1.1.205). Catalysed by IMP dehydrogenase: vfu_A02767.
Xanthosine 5'-phosphate <=> Xanthine. Xanthosine 5'-phosphate + Diphosphate <=> Xanthine + 5-Phospho-alpha-D-ribose 1-diphosphate (R02142, EC 2.4.2.22, 2.4.2.8). Catalysed by hypoxanthine phosphoribosyltransferase: vfu_A00885, vfu_B00020; xanthine phosphoribosyltransferase: vfu_A01053.
Xanthosine 5'-phosphate <=> Xanthosine. Xanthosine 5'-phosphate + H2O <=> Xanthosine + Orthophosphate (R02719, EC 3.1.3.5). Catalysed by 5'-nucleotidase: vfu_B00241; 5'/3'-nucleotidase: vfu_A02985, vfu_B01496; 5'-nucleotidase / UDP-sugar diphosphatase: vfu_A01148.
Xanthosine <=> Xanthine. Xanthosine + Orthophosphate <=> Xanthine + alpha-D-Ribose 1-phosphate (R02297, EC 2.4.2.1). Catalysed by purine-nucleoside phosphorylase: vfu_B01202; purine-nucleoside phosphorylase: vfu_A02877, vfu_B01062; purine/pyrimidine-nucleoside phosphorylase: vfu_B00803.
L-Asparagine <=> L-Aspartate. L-Asparagine + H2O <=> L-Aspartate + Ammonia (R00485, EC 3.5.1.1). Catalysed by L-asparaginase: vfu_A02484; L-asparaginase / beta-aspartyl-peptidase: vfu_A00659.
Sulfate <=> Adenylyl sulfate. ATP + Sulfate <=> Diphosphate + Adenylyl sulfate (R00529, EC 2.7.7.4). Catalysed by sulfate adenylyltransferase subunit 1: vfu_A00703; sulfate adenylyltransferase subunit 2: vfu_A00701.
L-Asparagine <=> L-Aspartate. ATP + L-Aspartate + L-Glutamine + H2O <=> AMP + Diphosphate + L-Asparagine + L-Glutamate (R00578, EC 6.3.5.4). Catalysed by asparagine synthase (glutamine-hydrolysing): vfu_A02609.
N-Acetylornithine <=> L-Ornithine. N-Acetylornithine + H2O <=> Acetate + L-Ornithine (R00669, EC 3.5.1.16). Catalysed by acetylornithine deacetylase: vfu_A00619.
(S)-Lactate <=> Pyruvate. (S)-Lactate + NAD+ <=> Pyruvate + NADH + H+ (R00703, EC 1.1.1.27). Catalysed by L-lactate dehydrogenase: vfu_A01845.
Ethanol <=> Acetaldehyde. Ethanol + NADP+ <=> Acetaldehyde + NADPH + H+ (R00746, EC 1.1.1.2). Catalysed by alcohol dehydrogenase (NADP+): vfu_B00262.
Ethanol <=> Acetaldehyde. Ethanol + NAD+ <=> Acetaldehyde + NADH + H+ (R00754, EC 1.1.1.1). Catalysed by S-(hydroxymethyl)glutathione dehydrogenase / alcohol dehydrogenase: vfu_A02719; acetaldehyde dehydrogenase / alcohol dehydrogenase: vfu_A01296; alcohol dehydrogenase: vfu_B01416.
5-Phosphoribosylamine <=> 5-Phospho-alpha-D-ribose 1-diphosphate. 5-Phosphoribosylamine + Diphosphate + L-Glutamate <=> L-Glutamine + 5-Phospho-alpha-D-ribose 1-diphosphate + H2O (R01072, EC 2.4.2.14). Catalysed by amidophosphoribosyltransferase: vfu_A02597.
L-Leucine <=> 4-Methyl-2-oxopentanoate. L-Leucine + 2-Oxoglutarate <=> 4-Methyl-2-oxopentanoate + L-Glutamate (R01090, EC 2.6.1.42). Catalysed by branched-chain amino acid aminotransferase: vfu_A00290.
Butanoyl-CoA <=> Crotonoyl-CoA. Butanoyl-CoA + NAD+ <=> Crotonoyl-CoA + NADH + H+ (R01171, EC 1.3.1.44). Catalysed by enoyl-[acyl-carrier protein] reductase / trans-2-enoyl-CoA reductase (NAD+): vfu_A02312, vfu_B01381.
alpha-D-Glucose <=> beta-D-Glucose (R01602, EC 5.1.3.3). Catalysed by aldose 1-epimerase: vfu_A02848.
Apo-[acyl-carrier protein] <=> Acyl-carrier protein. CoA + Apo-[acyl-carrier protein] <=> Adenosine 3',5'-bisphosphate + Acyl-carrier protein (R01625, EC 2.7.8.7). Catalysed by holo-[acyl-carrier protein] synthase: vfu_A00840; enterobactin synthetase component D / holo-[acyl-carrier protein] synthase: vfu_A01484.
(S)-3-Hydroxybutanoyl-CoA <=> Acetoacetyl-CoA. (S)-3-Hydroxybutanoyl-CoA + NAD+ <=> Acetoacetyl-CoA + NADH + H+ (R01975, EC 1.1.1.35). Catalysed by 3-hydroxyacyl-CoA dehydrogenase / enoyl-CoA hydratase / 3-hydroxybutyryl-CoA epimerase: vfu_A02552; 3-hydroxyacyl-CoA dehydrogenase / enoyl-CoA hydratase / 3-hydroxybutyryl-CoA epimerase / enoyl-CoA isomerase: vfu_A00358.
N-Acetylornithine <=> N-Acetyl-L-glutamate 5-semialdehyde. N-Acetylornithine + 2-Oxoglutarate <=> N-Acetyl-L-glutamate 5-semialdehyde + L-Glutamate (R02283, EC 2.6.1.11). Catalysed by acetylornithine/N-succinyldiaminopimelate aminotransferase: vfu_A00644.
(S)-3-Hydroxybutanoyl-CoA <=> Crotonoyl-CoA. (S)-3-Hydroxybutanoyl-CoA <=> Crotonoyl-CoA + H2O (R03026, EC 4.2.1.17). Catalysed by 3-hydroxyacyl-CoA dehydrogenase / enoyl-CoA hydratase / 3-hydroxybutyryl-CoA epimerase: vfu_A02552; 3-hydroxyacyl-CoA dehydrogenase / enoyl-CoA hydratase / 3-hydroxybutyryl-CoA epimerase / enoyl-CoA isomerase: vfu_A00358.
Links (S)-2-Methylbutanoyl-CoA and CoA. (S)-2-Methylbutanoyl-CoA + Enzyme N6-(dihydrolipoyl)lysine <=> CoA + [Dihydrolipoyllysine-residue (2-methylpropanoyl)transferase] S-(2-methylbutanoyl)dihydrolipoyllysine (R03174, EC 2.3.1.168). Catalysed by 2-oxoisovalerate dehydrogenase E2 component (dihydrolipoyl transacylase): vfu_B01463.
5-Phosphoribosylamine <=> 5'-Phosphoribosylglycinamide. ATP + 5-Phosphoribosylamine + Glycine <=> ADP + Orthophosphate + 5'-Phosphoribosylglycinamide (R04144, EC 6.3.4.13). Catalysed by phosphoribosylamine---glycine ligase: vfu_A00083.
5'-Phosphoribosylglycinamide <=> 5'-Phosphoribosyl-N-formylglycinamide. 10-Formyltetrahydrofolate + 5'-Phosphoribosylglycinamide <=> Tetrahydrofolate + 5'-Phosphoribosyl-N-formylglycinamide (R04325, EC 2.1.2.2). Catalysed by phosphoribosylglycinamide formyltransferase 1: vfu_A01099.
5'-Phosphoribosyl-N-formylglycinamide <=> 2-(Formamido)-N1-(5'-phosphoribosyl)acetamidine. ATP + 5'-Phosphoribosyl-N-formylglycinamide + L-Glutamine + H2O <=> ADP + Orthophosphate + 2-(Formamido)-N1-(5'-phosphoribosyl)acetamidine + L-Glutamate (R04463, EC 6.3.5.3). Catalysed by phosphoribosylformylglycinamidine synthase: vfu_A02712.
2-(Formamido)-N1-(5'-phosphoribosyl)acetamidine <=> Aminoimidazole ribotide. ATP + 2-(Formamido)-N1-(5'-phosphoribosyl)acetamidine <=> ADP + Orthophosphate + Aminoimidazole ribotide (R04208, EC 6.3.3.1). Catalysed by phosphoribosylformylglycinamidine cyclo-ligase: vfu_A01100.
Aminoimidazole ribotide <=> 5-Carboxyamino-1-(5-phospho-D-ribosyl)imidazole. ATP + Aminoimidazole ribotide + HCO3- <=> ADP + Orthophosphate + 5-Carboxyamino-1-(5-phospho-D-ribosyl)imidazole (R07404, EC 6.3.4.18). Catalysed by 5-(carboxyamino)imidazole ribonucleotide synthase: vfu_A00267.
5-Carboxyamino-1-(5-phospho-D-ribosyl)imidazole <=> 1-(5-Phospho-D-ribosyl)-5-amino-4-imidazolecarboxylate (R07405, EC 5.4.99.18). Catalysed by 5-(carboxyamino)imidazole ribonucleotide mutase: vfu_A00266.
1-(5-Phospho-D-ribosyl)-5-amino-4-imidazolecarboxylate <=> 1-(5'-Phosphoribosyl)-5-amino-4-(N-succinocarboxamide)-imidazole. ATP + 1-(5-Phospho-D-ribosyl)-5-amino-4-imidazolecarboxylate + L-Aspartate <=> ADP + Orthophosphate + 1-(5'-Phosphoribosyl)-5-amino-4-(N-succinocarboxamide)-imidazole (R04591, EC 6.3.2.6). Catalysed by phosphoribosylaminoimidazole-succinocarboxamide synthase: vfu_A02167.
1-(5'-Phosphoribosyl)-5-amino-4-(N-succinocarboxamide)-imidazole <=> 1-(5'-Phosphoribosyl)-5-amino-4-imidazolecarboxamide. 1-(5'-Phosphoribosyl)-5-amino-4-(N-succinocarboxamide)-imidazole <=> Fumarate + 1-(5'-Phosphoribosyl)-5-amino-4-imidazolecarboxamide (R04559, EC 4.3.2.2). Catalysed by adenylosuccinate lyase: vfu_A01583.
1-(5'-Phosphoribosyl)-5-amino-4-imidazolecarboxamide <=> 1-(5'-Phosphoribosyl)-5-formamido-4-imidazolecarboxamide. 10-Formyltetrahydrofolate + 1-(5'-Phosphoribosyl)-5-amino-4-imidazolecarboxamide <=> Tetrahydrofolate + 1-(5'-Phosphoribosyl)-5-formamido-4-imidazolecarboxamide (R04560, EC 2.1.2.3). Catalysed by phosphoribosylaminoimidazolecarboxamide formyltransferase / IMP cyclohydrolase: vfu_A00082.
5'-Phosphoribosylglycinamide <=> 5'-Phosphoribosyl-N-formylglycinamide. Formate + ATP + 5'-Phosphoribosylglycinamide <=> ADP + Orthophosphate + 5'-Phosphoribosyl-N-formylglycinamide (R06974, EC 6.3.1.21). Catalysed by phosphoribosylglycinamide formyltransferase 2: vfu_A02130.
(2S,3S)-3-Hydroxy-2-methylbutanoyl-CoA <=> 2-Methylacetoacetyl-CoA. (2S,3S)-3-Hydroxy-2-methylbutanoyl-CoA + NAD+ <=> 2-Methylacetoacetyl-CoA + NADH + H+ (R04203, EC 1.1.1.35). Catalysed by 3-hydroxyacyl-CoA dehydrogenase / enoyl-CoA hydratase / 3-hydroxybutyryl-CoA epimerase: vfu_A02552; 3-hydroxyacyl-CoA dehydrogenase / enoyl-CoA hydratase / 3-hydroxybutyryl-CoA epimerase / enoyl-CoA isomerase: vfu_A00358.
(2S,3S)-3-Hydroxy-2-methylbutanoyl-CoA <=> 2-Methylbut-2-enoyl-CoA. (2S,3S)-3-Hydroxy-2-methylbutanoyl-CoA <=> 2-Methylbut-2-enoyl-CoA + H2O (R04204, EC 4.2.1.17). Catalysed by 3-hydroxyacyl-CoA dehydrogenase / enoyl-CoA hydratase / 3-hydroxybutyryl-CoA epimerase: vfu_A02552; 3-hydroxyacyl-CoA dehydrogenase / enoyl-CoA hydratase / 3-hydroxybutyryl-CoA epimerase / enoyl-CoA isomerase: vfu_A00358.
2-Octaprenyl-6-methoxy-1,4-benzoquinone <=> 2-Octaprenyl-3-methyl-6-methoxy-1,4-benzoquinone. 2-Octaprenyl-6-methoxy-1,4-benzoquinone + S-Adenosyl-L-methionine <=> 2-Octaprenyl-3-methyl-6-methoxy-1,4-benzoquinone + S-Adenosyl-L-homocysteine (R04990). Catalysed by demethylmenaquinone methyltransferase / 2-methoxy-6-polyprenyl-1,4-benzoquinol methylase: vfu_A00410.
2-Octaprenyl-3-methyl-5-hydroxy-6-methoxy-1,4-benzoquinone <=> Ubiquinone-8. 2-Octaprenyl-3-methyl-5-hydroxy-6-methoxy-1,4-benzoquinone + S-Adenosyl-L-methionine <=> Ubiquinone-8 + S-Adenosyl-L-homocysteine (R05614, EC 2.1.1.64). Catalysed by 2-polyprenyl-6-hydroxyphenyl methylase / 3-demethylubiquinone-9 3-methyltransferase: vfu_A01741.
UDP-glucose <=> D-Glucose 1-phosphate. UTP + D-Glucose 1-phosphate <=> Diphosphate + UDP-glucose (R00289, EC 2.7.7.9). Catalysed by UTP--glucose-1-phosphate uridylyltransferase: vfu_A03122.
D-Fructose <=> D-Fructose 6-phosphate. ATP + D-Fructose <=> ADP + D-Fructose 6-phosphate (R00760, EC 2.7.1.4). Catalysed by fructokinase: vfu_A00079, vfu_A01509.
Sucrose <=> D-Fructose. Sucrose + H2O <=> D-Fructose + D-Glucose (R00801, EC 3.2.1.26). Catalysed by beta-fructofuranosidase: vfu_A01507.
(S)-3-Methyl-2-oxopentanoic acid + Enzyme N6-(lipoyl)lysine <=> [Dihydrolipoyllysine-residue (2-methylpropanoyl)transferase] S-(2-methylbutanoyl)dihydrolipoyllysine + CO2 (R04225, EC 1.2.4.4). Catalysed by 2-oxoisovalerate dehydrogenase E1 component subunit alpha: vfu_B01465; 2-oxoisovalerate dehydrogenase E1 component subunit beta: vfu_B01464.
Enzyme N6-(dihydrolipoyl)lysine + NAD+ <=> Enzyme N6-(lipoyl)lysine + NADH + H+ (R07618, EC 1.8.1.4). Catalysed by dihydrolipoyl dehydrogenase: vfu_A00882, vfu_B00911.
Sinigrin-6-phosphate + H2O <=> Allyl isothiocyanate + Sulfate + D-Glucose 6-phosphate (R13792, EC 3.2.1.86). Catalysed by 6-phospho-beta-glucosidase: vfu_A01486.

[Other genes on the map]
vfu_A00471: thiosulfate sulfurtransferase [K02439; EC 2.8.1.1]
vfu_A01305: fatty acid/phospholipid synthesis protein [K03621; EC 2.3.1.274]
vfu_A02171: hypothetical carbon-nitrogen hydrolase [K12251; EC 3.5.1.53]
vfu_A00951: sterol binding protein [K24843]

This pathway is Biosynthesis of secondary metabolites - Vibrio furnissii.
KEGG pathway vfu01110

[Modules complete in this genome]
Valine/isoleucine biosynthesis, pyruvate => valine / 2-oxobutanoate => isoleucine (M00019)
Cysteine biosynthesis, serine => cysteine (M00021)
Shikimate pathway, phosphoenolpyruvate + erythrose-4P => chorismate (M00022)
Tryptophan biosynthesis, chorismate => tryptophan (M00023)
Phenylalanine biosynthesis, chorismate => phenylpyruvate => phenylalanine (M00024)
Riboflavin biosynthesis, plants and bacteria, GTP => riboflavin/FMN/FAD (M00125)
Histidine biosynthesis, PRPP => histidine (M00026)
Glyoxylate cycle (M00012)
Menaquinone biosynthesis, chorismate (+ polyprenyl-PP) => menaquinol (M00116)
Ubiquinone biosynthesis, prokaryotes, chorismate (+ polyprenyl-PP) => ubiquinol (M00117)
Threonine biosynthesis, aspartate => homoserine => threonine (M00018)
Heme biosynthesis, plants and bacteria, glutamate => heme (M00121)
Leucine biosynthesis, 2-oxoisovalerate => 2-oxoisocaproate (M00432)
Ubiquinone biosynthesis, O2-independent, prokaryotes, chorismate (+ polyprenyl-PP) => ubiquinol (M00989)

[Related pathways]
Glycolysis / Gluconeogenesis; Citrate cycle (TCA cycle); Pentose phosphate pathway; Ascorbate and aldarate metabolism; Ubiquinone and other terpenoid-quinone biosynthesis; Arginine biosynthesis; Purine metabolism; Alanine, aspartate and glutamate metabolism; Glycine, serine and threonine metabolism; Monobactam biosynthesis; Cysteine and methionine metabolism; Valine, leucine and isoleucine degradation; Valine, leucine and isoleucine biosynthesis; Lysine biosynthesis; Carbapenem biosynthesis; Histidine metabolism; Tryptophan metabolism; Phenylalanine, tyrosine and tryptophan biosynthesis; Novobiocin biosynthesis; Phosphonate and phosphinate metabolism; Cyanoamino acid metabolism; Starch and sucrose metabolism; Streptomycin biosynthesis; Polyketide sugar unit biosynthesis; Acarbose and validamycin biosynthesis; Glycerophospholipid metabolism; alpha-Linolenic acid metabolism; Glyoxylate and dicarboxylate metabolism; Butanoate metabolism; Riboflavin metabolism; Pantothenate and CoA biosynthesis; Porphyrin metabolism; Terpenoid backbone biosynthesis; Biosynthesis of various plant secondary metabolites; Biosynthesis of siderophore group nonribosomal peptides
